One subsystem of C_beijerinckii_13821 (DriesClose/Validation-PaRMMoSaHN), a genome-scale metabolic model of an organism or community that the file does not name: 28 reactions and 9 genes.

1. ATP:D-glucose 6-phosphotransferase, EC 2.7.1.1, 2.7.1.2
   D-Glucose + ATP -> H+ + ADP + D-glucose-6-phosphate  (cytosol)
   Genes: EGBHEG_06615
   KEGG R00299; MetaNetX MNXR100612

2. D-glucose-6-phosphate aldose-ketose-isomerase, EC 5.3.1.9
   D-glucose-6-phosphate <-> D-fructose-6-phosphate  (cytosol)
   Genes: EGBHEG_08375 or EGBHEG_23370
   KEGG R00771; MetaNetX MNXR106678

3. ATP:D-fructose-6-phosphate 1-phosphotransferase, EC 2.7.1.11
   ATP + D-fructose-6-phosphate -> H+ + ADP + D-fructose-1,6-bisphosphate  (cytosol)
   Genes: EGBHEG_06845 or EGBHEG_18480
   KEGG R00756; MetaNetX MNXR106666

4. D-fructose-1,6-bisphosphate D-glyceraldehyde-3-phosphate-lyase (glycerone-phosphate-forming), EC 4.1.2.13, 4.1.2.7
   D-fructose-1,6-bisphosphate <-> Glycerone-phosphate + Glyceraldehyde3-phosphate  (cytosol)
   Genes: EGBHEG_00765 or EGBHEG_16535
   KEGG R01068; MetaNetX MNXR99459

5. sn-Glycerol-3-phosphate:NAD+ 2-oxidoreductase, EC 1.1.1.94
   H+ + NADH + Glycerone-phosphate -> NAD + Glycerol-3-phosphate  (cytosol)
   Genes: EGBHEG_19340
   KEGG R00842; MetaNetX MNXR99876

6. Sedoheptulose 1,7-bisphosphate D-glyceraldehyde-3-phosphate-lyase, EC 4.1.2.13, 4.1.2.7
   Sedoheptulose 1,7-bisphosphate <-> Glycerone-phosphate + D-Erythrose4-phosphate  (cytosol)
   Genes: EGBHEG_00765 or EGBHEG_16535
   KEGG R01829; MetaNetX MNXR99461

7. D-Fructose 1-phosphate D-glyceraldehyde-3-phosphate-lyase, EC 4.1.2.13, 4.1.2.7
   D-fructose-1-phosphate <-> Glycerone-phosphate + D-Glyceraldehyde  (cytosol)
   Genes: EGBHEG_00765 or EGBHEG_16535
   KEGG R02568; MetaNetX MNXR99460

8. beta-D-fructose-1,6-bisphosphate D-glyceraldehyde-3-phosphate-lyase (glycerone-phosphate-forming), EC 4.1.2.13, 4.1.2.7
   1,6-di-O-phosphonato-beta-D-fructofuranose <-> Glycerone-phosphate + Glyceraldehyde3-phosphate  (cytosol)
   Genes: EGBHEG_00765 or EGBHEG_16535

9. CTP:D-fructose-6-phosphate 1-phosphotransferase, EC 2.7.1.11
   CTP + D-fructose-6-phosphate -> H+ + CDP + D-fructose-1,6-bisphosphate  (cytosol)
   Genes: EGBHEG_06845 or EGBHEG_18480
   KEGG R00767; MetaNetX MNXR106674

10. UTP:D-fructose-6-phosphate 1-phosphotransferase, EC 2.7.1.11
   UTP + D-fructose-6-phosphate -> H+ + UDP + D-fructose-1,6-bisphosphate  (cytosol)
   Genes: EGBHEG_06845 or EGBHEG_18480
   KEGG R00769; MetaNetX MNXR106676

11. ITP:D-fructose-6-phosphate 1-phosphotransferase, EC 2.7.1.11
   ITP + D-fructose-6-phosphate -> H+ + IDP + D-fructose-1,6-bisphosphate  (cytosol)
   Genes: EGBHEG_06845 or EGBHEG_18480
   KEGG R00770; MetaNetX MNXR106677

12. beta-D-Glucose 6-phosphate ketol-isomerase, EC 5.3.1.9
   beta-D-Glucose 6-phosphate <-> D-fructose-6-phosphate  (cytosol)
   Genes: EGBHEG_08375 or EGBHEG_23370

13. alpha-D-Glucose 6-phosphate ketol-isomerase, EC 5.3.1.9
   D-glucose-6-phosphate <-> beta-D-Glucose 6-phosphate  (cytosol)
   Genes: EGBHEG_08375 or EGBHEG_23370

14. ATP:beta-D-glucose 6-phosphotransferase, EC 2.7.1.1, 2.7.1.2
   beta-D-Glucose + ATP -> H+ + ADP + beta-D-Glucose 6-phosphate  (cytosol)
   Genes: EGBHEG_06615
   KEGG R01600; MetaNetX MNXR107081

15. ATP:Sedoheptulose 7-phosphate 1-phosphotransferase, EC 2.7.1.11
   ATP + Sedoheptulose7-phosphate -> H+ + ADP + Sedoheptulose 1,7-bisphosphate  (cytosol)
   Genes: EGBHEG_06845 or EGBHEG_18480
   KEGG R01843; MetaNetX MNXR102510

16. CTP:Sedoheptulose 7-phosphate 1-phosphotransferase, EC 2.7.1.11
   CTP + Sedoheptulose7-phosphate -> H+ + CDP + Sedoheptulose 1,7-bisphosphate  (cytosol)
   Genes: EGBHEG_06845 or EGBHEG_18480

17. UTP:Sedoheptulose 7-phosphate 1-phosphotransferase, EC 2.7.1.11
   UTP + Sedoheptulose7-phosphate -> H+ + UDP + Sedoheptulose 1,7-bisphosphate  (cytosol)
   Genes: EGBHEG_06845 or EGBHEG_18480

18. ITP:Sedoheptulose 7-phosphate 1-phosphotransferase, EC 2.7.1.11
   ITP + Sedoheptulose7-phosphate -> H+ + IDP + Sedoheptulose 1,7-bisphosphate  (cytosol)
   Genes: EGBHEG_06845 or EGBHEG_18480

19. ATP:D-tagatose-6-phosphate 1-phosphotransferase, EC 2.7.1.11
   ATP + D-Tagatose 6-phosphate -> H+ + ADP + D-Tagatose 1,6-biphosphate  (cytosol)
   Genes: EGBHEG_00460 or EGBHEG_06845 or EGBHEG_18480
   KEGG R03236; MetaNetX MNXR102509

20. CTP:D-Tagatose 6-phosphate 1-phosphotransferase, EC 2.7.1.11
   CTP + D-Tagatose 6-phosphate -> H+ + CDP + D-Tagatose 1,6-biphosphate  (cytosol)
   Genes: EGBHEG_06845 or EGBHEG_18480
   KEGG R03237; MetaNetX MNXR108039

21. UTP:D-Tagatose 6-phosphate 1-phosphotransferase, EC 2.7.1.11
   UTP + D-Tagatose 6-phosphate -> H+ + UDP + D-Tagatose 1,6-biphosphate  (cytosol)
   Genes: EGBHEG_06845 or EGBHEG_18480
   KEGG R03238; MetaNetX MNXR108040

22. ITP:D-Tagatose 6-phosphate 1-phosphotransferase, EC 2.7.1.11
   ITP + D-Tagatose 6-phosphate -> H+ + IDP + D-Tagatose 1,6-biphosphate  (cytosol)
   Genes: EGBHEG_06845 or EGBHEG_18480
   KEGG R03239; MetaNetX MNXR108041

23. ATP:alpha-D-glucose 6-phosphotransferase, EC 2.7.1.1, 2.7.1.2
   ATP + ALPHA-D-GLUCOSE -> H+ + ADP + 6-O-phosphonato-alpha-D-glucopyranose  (cytosol)
   Genes: EGBHEG_06615

24. alpha-D-Glucose 6-phosphate ketol-isomerase, EC 5.3.1.9
   6-O-phosphonato-alpha-D-glucopyranose <-> 6-O-phosphonato-beta-D-fructofuranose  (cytosol)
   Genes: EGBHEG_08375 or EGBHEG_23370

25. CTP:D-fructose-6-phosphate 1-phosphotransferase, EC 2.7.1.11
   CTP + 6-O-phosphonato-beta-D-fructofuranose -> H+ + CDP + 1,6-di-O-phosphonato-beta-D-fructofuranose  (cytosol)
   Genes: EGBHEG_06845 or EGBHEG_18480

26. UTP:D-fructose-6-phosphate 1-phosphotransferase, EC 2.7.1.11
   UTP + 6-O-phosphonato-beta-D-fructofuranose -> H+ + UDP + 1,6-di-O-phosphonato-beta-D-fructofuranose  (cytosol)
   Genes: EGBHEG_06845 or EGBHEG_18480

27. ITP:D-fructose-6-phosphate 1-phosphotransferase, EC 2.7.1.11
   ITP + 6-O-phosphonato-beta-D-fructofuranose -> H+ + IDP + 1,6-di-O-phosphonato-beta-D-fructofuranose  (cytosol)
   Genes: EGBHEG_06845 or EGBHEG_18480

28. ATP:D-fructose-6-phosphate 1-phosphotransferase, EC 2.7.1.11
   ATP + 6-O-phosphonato-beta-D-fructofuranose -> H+ + ADP + 1,6-di-O-phosphonato-beta-D-fructofuranose  (cytosol)
   Genes: EGBHEG_06845 or EGBHEG_18480

Genes: EGBHEG_06615, EGBHEG_06845, EGBHEG_18480, EGBHEG_08375, EGBHEG_23370, EGBHEG_19340, EGBHEG_00765, EGBHEG_16535, EGBHEG_00460

Subsystem: 1,3-propanediol biosynthesis (engineered)